Phenylalanine, tyrosine and tryptophan biosynthesis in Acinetobacter baumannii strain 1401639.4
Subsystem of iCN718 strain model 1401639.4, a genome-scale metabolic model of Acinetobacter baumannii strain 1401639.4. It holds 25 reactions and 27 genes.

1. 3-deoxy-D-arabino-heptulosonate 7-phosphate synthetase, EC 2.5.1.54
   D-Erythrose 4-phosphate + H2O + Phosphoenolpyruvate -> 2-Dehydro-3-deoxy-D-arabino-heptonate 7-phosphate + Phosphate  (cytosol)
   Genes: ABAYE1658 or ABAYE1989

2. 3-dehydroquinate synthase, EC 4.2.3.4
   2-Dehydro-3-deoxy-D-arabino-heptonate 7-phosphate -> 3-Dehydroquinate + Phosphate  (cytosol)
   Genes: ABAYE0296

3. 3-dehydroquinate dehydratase, irreversible, EC 4.2.1.10
   3-Dehydroquinate <-> 3-Dehydroshikimate + H2O  (cytosol)
   Genes: ABAYE1539 or ABAYE1682

4. Shikimate dehydrogenase, EC 1.1.1.25, 1.1.1.282
   3-Dehydroshikimate + H+ + Nicotinamide adenine dinucleotide phosphate - reduced -> Nicotinamide adenine dinucleotide phosphate + Shikimate  (cytosol)
   Genes: ABAYE0377

5. Shikimate kinase, EC 2.7.1.71
   ATP C10H12N5O13P3 + Shikimate -> ADP C10H12N5O10P2 + H+ + Shikimate 5-phosphate  (cytosol)
   Genes: ABAYE0295

6. 3-phosphoshikimate 1-carboxyvinyltransferase, EC 2.5.1.19
   Phosphoenolpyruvate + Shikimate 5-phosphate -> 5-O-(1-Carboxyvinyl)-3-phosphoshikimate + Phosphate  (cytosol)
   Genes: ABAYE1207

7. Chorismate synthase, EC 4.2.3.5
   5-O-(1-Carboxyvinyl)-3-phosphoshikimate -> Chorismate + Phosphate  (cytosol)
   Genes: ABAYE1953

8. Anthranilate synthase, EC 4.1.3.27
   Chorismate + L-Glutamine -> Anthranilate + L-Glutamate + H+ + Pyruvate  (cytosol)
   Genes: ABAYE1123 or ABAYE3497

9. Anthranilate phosphoribosyltransferase, EC 2.4.2.18
   Anthranilate + 5-Phospho-alpha-D-ribose 1-diphosphate -> Diphosphate + N-(5-Phospho-D-ribosyl)anthranilate  (cytosol)
   Genes: ABAYE1119

10. Phosphoribosylanthranilate isomerase (irreversible), EC 5.3.1.24
   N-(5-Phospho-D-ribosyl)anthranilate -> 1-(2-Carboxyphenylamino)-1-deoxy-D-ribulose 5-phosphate  (cytosol)
   Genes: ABAYE0607

11. Indole-3-glycerol-phosphate synthase, EC 4.1.1.48
   1-(2-Carboxyphenylamino)-1-deoxy-D-ribulose 5-phosphate + H+ -> C'-(3-Indolyl)-glycerol 3-phosphate + CO2 + H2O  (cytosol)
   Genes: ABAYE1118

12. Tryptophan synthase (indoleglycerol phosphate), EC 4.2.1.20
   C'-(3-Indolyl)-glycerol 3-phosphate + L-Serine -> Glyceraldehyde 3-phosphate + H2O + L-Tryptophan  (cytosol)
   Genes: ABAYE0608 or ABAYE0613 or ABAYE1955

13. Tryptophan synthase (indoleglycerol phosphate), EC 4.1.2.8, 4.2.1.20
   C'-(3-Indolyl)-glycerol 3-phosphate <-> Glyceraldehyde 3-phosphate + Indole  (cytosol)
   Genes: ABAYE0613

14. Tryptophan synthase (indole), EC 4.2.1.122, 4.2.1.20
   Indole + L-Serine -> H2O + L-Tryptophan  (cytosol)
   Genes: ABAYE0608 or ABAYE1955

15. Tyrosine transaminase  irreversible, EC 2.6.1.1, 2.6.1.5, 2.6.1.57
   3-(4-Hydroxyphenyl)pyruvate + L-Glutamate -> 2-Oxoglutarate + L-Tyrosine  (cytosol)
   Genes: ABAYE0951 or ABAYE3130 or ABAYE3795

16. Tyrosyl-tRNA synthetase, EC 6.1.1.1
   ATP C10H12N5O13P3 + TRNA(Tyr) + L-Tyrosine -> AMP C10H12N5O7P + Diphosphate + L-Tyrosyl-tRNA(Tyr)  (cytosol)
   Genes: ABAYE0014

17. Anthranilate synthase 2, EC 4.1.3.27
   Chorismate + Ammonium -> Anthranilate + H2O + H+ + Pyruvate  (cytosol)
   Genes: ABAYE1123 or ABAYE3497

18. Chorismate mutase, EC 5.4.99.5
   Chorismate <-> Prephenate  (cytosol)
   Genes: ABAYE1206 or ABAYE1477

19. Prephenate dehydratase, EC 4.2.1.51, 4.2.1.91
   H+ + Prephenate -> CO2 + H2O + Phenylpyruvate  (cytosol)
   Genes: ABAYE1206

20. Prephenate dehydrogenase, EC 1.3.1.12
   Nicotinamide adenine dinucleotide + Prephenate -> 3-(4-Hydroxyphenyl)pyruvate + CO2 + Nicotinamide adenine dinucleotide - reduced  (cytosol)
   Genes: ABAYE1207

21. QSDH
   Pyrroloquinoline-quinone + Shikimate <-> 3-Dehydroshikimate + 2 H+ + Reduced pyrroloquinoline-quinone  (cytosol)
   Genes: ABAYE1685

22. Q3DHS
   3-Dehydroshikimate <-> 3,4-Dihydroxybenzoate  (cytosol)
   Genes: ABAYE1683

23. Quinate dehydrogenase  pyrroloquinoline quinone, EC 1.1.5.8, 1.1.99.25
   Pyrroloquinoline-quinone + Quinate <-> 3-Dehydroquinate + Reduced pyrroloquinoline-quinone  (cytosol)
   Genes: ABAYE1685

24. L-Arogenate hydro-lyase, EC 4.2.1.51, 4.2.1.91
   L-Arogenate -> CO2 + H2O + L-Phenylalanine  (cytosol)
   Genes: ABAYE1206

25. Phenylalanyl-tRNA synthetase, EC 6.1.1.20
   ATP C10H12N5O13P3 + L-Phenylalanine + TRNA(Phe) -> AMP C10H12N5O7P + L-Phenylalanyl-tRNA(Phe) + Diphosphate  (cytosol)
   Genes: ABAYE3159 and ABAYE3160

Genes: ABAYE1658, ABAYE1989, ABAYE0296, ABAYE1539, ABAYE1682, ABAYE0377, ABAYE0295, ABAYE1207, ABAYE1953, ABAYE1123, ABAYE3497, ABAYE1119, ABAYE0607, ABAYE1118, ABAYE0608, ABAYE0613, ABAYE1955, ABAYE1206, ABAYE1477, ABAYE3159, ABAYE3160, ABAYE0014, ABAYE1685, ABAYE0951, ABAYE3130, ABAYE3795, ABAYE1683